One subsystem of GCA_010669225.1 (dienerlab/2026_strain_course), a genome-scale metabolic model of an organism or community that the file does not name: 7 reactions and 3 genes.

1. L-Cysteine hydrogen-sulfide-lyase (deaminating; pyruvate-forming), EC 4.4.1.1, 4.4.1.28
   H2O + L-Cysteine → H+ + Pyruvate + NH3 + H2S  (cytosol)
   Genes: CP048627_1_1685 or CP048627_1_2326 or CP048627_1_537
   KEGG R00782; MetaNetX MNXR96994

2. L-Cystine L-Cysteine-lyase (deaminating), EC 4.4.1.1, 4.4.1.28
   H2O + L-Cystine ⇌ Pyruvate + NH3 + Thiocysteine  (cytosol)
   Genes: CP048627_1_1685 or CP048627_1_2326 or CP048627_1_537
   KEGG R02408; MetaNetX MNXR96943

3. Cystathionine L-homocysteine-lyase (deaminating), EC 4.4.1.13
   H2O + Cystathionine → Pyruvate + NH3 + Homocysteine  (cytosol)
   Genes: CP048627_1_1685 or CP048627_1_2326 or CP048627_1_537

4. Selenocystathionine L-homocysteine-lyase (deaminating), EC 4.4.1.13
   H2O + Selenocystathionine → Pyruvate + NH3 + Selenohomocysteine  (cytosol)
   Genes: CP048627_1_1685 or CP048627_1_2326 or CP048627_1_537
   KEGG R04941; MetaNetX MNXR104316

5. S-Alkyl-L-cysteine alkylthiol-lyase (deaminating), EC 4.4.1.13
   H2O + H+ + S-Alkyl-L-cysteine → Pyruvate + NH3 + Alkyl thiol  (cytosol)
   Genes: CP048627_1_1685 or CP048627_1_2326 or CP048627_1_537
   KEGG R02953; MetaNetX MNXR107849

6. RS-CH2-CH(NH3+)COO- thiol-lyase (deaminating), EC 4.4.1.13
   H2O + H+ + S-Aryl-L-cysteine → Pyruvate + NH3 + RSH  (cytosol)
   Genes: CP048627_1_1685 or CP048627_1_2326 or CP048627_1_537
   KEGG R03528; MetaNetX MNXR108231

7. L-cystathionine L-homocysteine-lyase (deaminating; pyruvate-forming), EC 4.4.1.13
   H2O + (2R)-2-azaniumyl-4-{[(2R)-2-azaniumyl-2-carboxylatoethyl]sulfanyl}butanoate → Pyruvate + NH3 + Homocysteine  (cytosol)
   Genes: CP048627_1_1685 or CP048627_1_2326 or CP048627_1_537

Subsystem: S-(6-hydroxy-4-methylhexan-4-yl)-L-cysteinylglycine degradation